Model Exported from COBRA Toolbox (hongzhonglu/yeast_GEM_multi_omics_analysis): Phenylalanine, tyrosine and tryptophan biosynthesis
Organism: Saccharomyces cerevisiae S288C
21 reactions and 14 genes.

reaction | equation | compartment | EC | gene rule | PMID
2-deoxy-D-arabino-heptulosonate 7-phosphate synthetase | D-erythrose 4-phosphate + H2O + phosphoenolpyruvate → 7-phospho-2-dehydro-3-deoxy-D-arabino-heptonic acid + phosphate | cytoplasm | - | ARO3 [YDR035W] or ARO4 [YBR249C] | -
3-deoxy-D-arabino-heptulosonate 7-phosphate synthetase | D-erythrose 4-phosphate + H2O + phosphoenolpyruvate → 7-phospho-2-dehydro-3-deoxy-D-arabino-heptonic acid + phosphate | cytoplasm | - | ARO4 [YBR249C] or ARO3 [YDR035W] | -
3-dehydroquinate synthase | 7-phospho-2-dehydro-3-deoxy-D-arabino-heptonic acid → 3-dehydroquinate + phosphate | cytoplasm | - | ARO1 [YDR127W] | -
3-dehydroquinate dehydratase | 3-dehydroquinate → 3-dehydroshikimate + H2O | cytoplasm | - | ARO1 [YDR127W] | -
shikimate dehydrogenase | 3-dehydroshikimate + H+ + NADPH → NADP(+) + shikimate | cytoplasm | - | ARO1 [YDR127W] | -
prephenate dehydrogenase (NADP) | NADP(+) + prephenate → 3-(4-hydroxyphenyl)pyruvate + CO2 + NADPH | cytoplasm | - | TYR1 [YBR166C] | -
tyrosine transaminase | 3-(4-hydroxyphenyl)pyruvate + L-alanine ⇌ L-tyrosine + pyruvate | cytoplasm | - | ARO9 [YHR137W] | -
phenylalanine transaminase | L-phenylalanine + pyruvate ⇌ keto-phenylpyruvate + L-alanine | cytoplasm | - | ARO9 [YHR137W] | -
phenylalanine transaminase | 2-oxoglutarate + L-phenylalanine ⇌ keto-phenylpyruvate + L-glutamate | cytoplasm | - | ARO8 [YGL202W] | -
tryptophan transaminase | keto-phenylpyruvate + L-tryptophan → indole-3-pyruvate + L-phenylalanine | cytoplasm | - | ARO9 [YHR137W] | -
shikimate kinase | ATP + shikimate → 3-phosphoshikimic acid + ADP + H+ | cytoplasm | - | ARO1 [YDR127W] | -
3-phosphoshikimate 1-carboxyvinyltransferase | 3-phosphoshikimic acid + phosphoenolpyruvate → 5-O-(1-carboxyvinyl)-3-phosphoshikimic acid + phosphate | cytoplasm | - | ARO1 [YDR127W] | -
chorismate synthase | 5-O-(1-carboxyvinyl)-3-phosphoshikimic acid → chorismate + phosphate | cytoplasm | - | ARO2 [YGL148W] | -
anthranilate synthase | chorismate + L-glutamine → anthranilate + H+ + L-glutamate + pyruvate | cytoplasm | - | TRP2 [YER090W] and TRP3 [YKL211C] | -
anthranilate phosphoribosyltransferase | anthranilate + PRPP → diphosphate + N-(5-phospho-beta-D-ribosyl)anthranilate | cytoplasm | - | TRP4 [YDR354W] | -
phosphoribosylanthranilate isomerase | N-(5-phospho-beta-D-ribosyl)anthranilate → 1-(2-carboxyphenylamino)-1-deoxy-D-ribulose 5-phosphate | cytoplasm | - | TRP1 [YDR007W] | -
indole-3-glycerol-phosphate synthase | 1-(2-carboxyphenylamino)-1-deoxy-D-ribulose 5-phosphate + H+ → 1-C-(indol-3-yl)glycerol 3-phosphate + CO2 + H2O | cytoplasm | - | TRP3 [YKL211C] | -
tryptophan synthase (indoleglycerol phosphate) | 1-C-(indol-3-yl)glycerol 3-phosphate + L-serine → glyceraldehyde 3-phosphate + H2O + L-tryptophan | cytoplasm | - | TRP5 [YGL026C] | -
tryptophan transaminase | 2-oxoglutarate + L-tryptophan → indole-3-pyruvate + L-glutamate | cytoplasm | - | ARO8 [YGL202W] | -
chorismate mutase | chorismate → prephenate | cytoplasm | - | ARO7 [YPR060C] | -
prephenate dehydratase | H+ + prephenate → CO2 + H2O + keto-phenylpyruvate | cytoplasm | - | PHA2 [YNL316C] | -

Genes: ARO3, ARO4, ARO1, TRP4, TRP2, TRP3, ARO7, ARO2, ARO8, TRP1, PHA2, TYR1, TRP5, ARO9